Phenylalanine metabolism in Myxococcus stipitatus (strain DSM 14675 / JCM 12634 / Mx s8)
Subsystem of Path2Models BMID000000142476, a genome-scale metabolic model of Myxococcus stipitatus (strain DSM 14675 / JCM 12634 / Mx s8). It holds 17 reactions and 26 genes.
The model assigns no subsystems; reactions are grouped by the KEGG pathway of their KEGG reaction, so a group may be only a fragment of its pathway. Arrows are two-way because the pipeline did not curate directions.

- diphosphate(3-) + AMP + phenylacetyl-CoA(4-) <-> CoA + ATP + phenylacetate in the intracellular. Phenylacetate:CoA ligase (EC 6.2.1.-, 6.2.1.30), encoded by MYSTI_00301. KEGG R02539.
- H(+) + H2O + 2-phenylacetamide <-> H(+) + NH4(+) + phenylacetate in the intracellular. 2-phenylacetamide amidohydrolase (EC 3.5.1.4), encoded by MYSTI_03332 or MYSTI_04407 or MYSTI_07000. KEGG R02540.
- H2O + dioxygen + phenylethylamine <-> NH4(+) + hydrogen peroxide + phenylacetaldehyde in the intracellular. Phenethylamine:oxygen oxidoreductase (deaminating) (EC 1.4.3.21, 1.4.3.22, 1.4.3.4, 1.4.3.6), encoded by MYSTI_02030. KEGG R02613.
- H2O + NAD(+) + L-phenylalanine <-> H(+) + NADH(2-) + NH4(+) + keto-phenylpyruvate in the intracellular. L-phenylalanine:NAD+ oxidoreductase (deaminating) (EC 1.4.1.20, 1.4.1.9), encoded by MYSTI_00520 or MYSTI_01815 or MYSTI_03722 or MYSTI_03888 or MYSTI_04546. KEGG R00688.
- H(+) + NADH(2-) + 3-coumarate + dioxygen <-> 2,3-dihydroxy-trans-cinnamate + H2O + NAD(+) in the intracellular. (2E)-3-(3-hydroxyphenyl)prop-2-enoate,NADH:oxygen oxidoreductase (2-hydroxylating) (EC 1.14.13.127), encoded by MYSTI_04440 or MYSTI_07975. KEGG R06787.
- H(+) + NADH(2-) + dioxygen + (2E)-3-phenylprop-2-enoate <-> (2E)-3-(cis-5,6-dihydroxycyclohexa-1,3-dien-1-yl)prop-2-enoate + NAD(+) in the intracellular. trans-cinnamate,NADH:oxygen oxidoreductase (2,3-hydroxylating) (EC 1.14.12.19), encoded by MYSTI_03193. KEGG R06783.
- H2O + NAD(+) + 3-(2,3-dihydroxyphenyl)propanoate <-> H(+) + NADH(2-) + 3-(3-hydroxyphenyl)propanoate + dioxygen in the intracellular. 3-(3-hydroxyphenyl)propanoate,NADH:oxygen oxidoreductase (2-hydroxylating) (EC 1.14.13.127), encoded by MYSTI_04440 or MYSTI_07975. KEGG R06786.
- H(+) + NADH(2-) + 3-phenylpropionate + dioxygen <-> 3-(cis-5,6-dihydroxycyclohexa-1,3-dienyl)propanoate + NAD(+) in the intracellular. 3-phenylpropanoate,NADH:oxygen oxidoreductase (2,3-hydroxylating) (EC 1.14.12.19), encoded by MYSTI_03193. KEGG R06782.
- H(+) + NADH(2-) + 3-oxoadipyl-CoA(5-) <-> 3-hydroxyadipyl-CoA + NAD(+) in the intracellular. (S)-3-hydroxyacyl-CoA:NAD+ oxidoreductase (EC 1.1.1.157, 1.1.1.35), encoded by MYSTI_04115 or MYSTI_04978 or MYSTI_05936. KEGG R06941.
- H2O + 2,3-didehydroadipoyl-CoA <-> 3-hydroxyadipyl-CoA in the intracellular. (3S)-3-hydroxyacyl-CoA hydro-lyase (EC 4.2.1.17), encoded by MYSTI_02330 or MYSTI_03104 or MYSTI_04827 or MYSTI_06445 or MYSTI_04978 or MYSTI_05936. KEGG R06942.
- CO(2) + (2-hydroxyphenyl)acetate <-> keto-phenylpyruvate + dioxygen in the intracellular. Phenylpyruvate:oxygen oxidoreductase (hydroxylating,decarboxylating) (EC 1.13.11.27), encoded by MYSTI_03600 or MYSTI_05365. KEGG R01372.
- 5,6,7,8-tetrahydrobiopterin + dioxygen + L-phenylalanine <-> H2O + D-erythro-7,8-dihydrobiopterin + L-tyrosine zwitterion in the intracellular. L-Phenylalanine,tetrahydrobiopterin:oxygen oxidoreductase (4-hydroxylating) (EC 1.14.16.1), encoded by MYSTI_05617. KEGG R01795.
- H2O + dioxygen + L-phenylalanine <-> NH4(+) + keto-phenylpyruvate + hydrogen peroxide in the intracellular. L-Phenylalanine:oxygen oxidoreductase (deaminating) (EC 1.4.3.2), encoded by MYSTI_00520 or MYSTI_01815 or MYSTI_03722 or MYSTI_03888 or MYSTI_04546. KEGG R00689.
- 2-oxoglutarate + L-phenylalanine <-> keto-phenylpyruvate + L-glutamate in the intracellular. L-Phenylalanine:2-oxoglutarate aminotransferase (EC 2.6.1.1, 2.6.1.24, 2.6.1.42, 2.6.1.5, 2.6.1.57, 2.6.1.58, 2.6.1.60, 2.6.1.7, 2.6.1.9), encoded by MYSTI_01815 or MYSTI_03722 or MYSTI_03888 or MYSTI_00520 or MYSTI_04546. KEGG R00694.
- pyruvate + L-phenylalanine <-> keto-phenylpyruvate + L-alanine zwitterion in the intracellular. L-phenylalanine:pyruvate aminotransferase (EC 2.6.1.58), encoded by MYSTI_00520 or MYSTI_01815 or MYSTI_03722 or MYSTI_03888 or MYSTI_04546. KEGG R00692.
- benzoate + glycine <-> N-benzoylglycine + H2O in the intracellular. N-Benzoylglycine amidohydrolase (EC 3.5.1.32), encoded by MYSTI_04269 or MYSTI_05583. KEGG R01424.
- CoA + 3-oxoadipyl-CoA(5-) <-> acetyl-CoA(4-) + succinyl-CoA(5-) in the intracellular. Succinyl-CoA:acetyl-CoA C-acyltransferase (EC 2.3.1.-, 2.3.1.16, 2.3.1.174), encoded by MYSTI_06497. KEGG R00829.